One subsystem of Model Exported from COBRA Toolbox (emilpaulitz/PCM), a genome-scale metabolic model of an organism or community that the file does not name: 9 reactions and 26 genes.

1. pyruvate:pyruvate acetaldehydetransferase (decarboxylating);, EC 2.2.1.6
   2 Pyruvate + H+, proton -> CO2, carbon dioxide + 2-Acetolactate  (chloroplast)
   Genes: EZV62_024303 or lcl_VAHF01000011.1_prot_TXG51779.1_1621

2. rxn02527, EC 1.1.1.-
   NADH + H+, proton + Butanal -> NAD+ + 1-Butanol  (chloroplast)
   Genes: lcl_VAHF01000005.1_prot_TXG61457.1_745 or lcl_VAHF01000005.1_prot_TXG61979.1_1267 or lcl_VAHF01000009.1_prot_TXG55051.1_1538 or lcl_VAHF01000013.1_prot_TXG47565.1_826
   Note: Imported from aragem model, gpr from Uniprot

3. rxn02528, EC 1.1.1.-
   NADPH + H+, proton + Butanal -> NADP+ + 1-Butanol  (chloroplast)
   Genes: lcl_VAHF01000005.1_prot_TXG61457.1_745 or lcl_VAHF01000005.1_prot_TXG61979.1_1267 or lcl_VAHF01000009.1_prot_TXG55051.1_1538 or lcl_VAHF01000013.1_prot_TXG47565.1_826
   Note: Imported from aragem model, gpr from Uniprot

4. acetyl-CoA:acetyl-CoA C-acetyltransferase, EC 2.3.1.16, 2.3.1.9
   2 [FA0705] CoA 2:0 [Acetyl coenzyme A] + 4 H+, proton <-> CoA + Acetoacetyl-CoA  (chloroplast)
   Genes: lcl_VAHF01000009.1_prot_TXG55556.1_2043
   Note: Evidence and GPR from Uniprot or BRENDA

5. acetyl-CoA:acetoacetyl-CoA C-acetyltransferase (thioester-hydrolysing, carboxymethyl-forming), EC 2.3.3.10
   H2O, water + [FA0705] CoA 2:0 [Acetyl coenzyme A] + Acetoacetyl-CoA -> CoA + (S)-3-Hydroxy-3-methylglutaryl-CoA  (chloroplast)
   Genes: Potri.003G120300 or Potri.001G111700 or Potri.003G120400
   Note: Evidence and GPR from Uniprot or BRENDA

6. (S)-3-hydroxy-3-methylglutaryl-CoA acetoacetate-lyase (acetyl-CoA-forming), EC 4.1.3.4
   (S)-3-Hydroxy-3-methylglutaryl-CoA -> [FA0705] CoA 2:0 [Acetyl coenzyme A] + 4 H+, proton + Acetoacetate  (chloroplast)
   Genes: Potri.001G274100 or Potri.009G068600 or Potri.006G036800 or Potri.016G035100
   Note: Evidence and GPR from Uniprot or BRENDA

7. 4-aminobutanoate:2-oxoglutarate aminotransferase, EC 2.6.1.19
   alpha-Ketoglutarate, 2-Oxoglutarate + H+, proton + 4-Aminobutanoate <-> Glutamate + Succinate semialdehyde  (chloroplast)
   Genes: Potri.016G018500 or Potri.006G020900
   Note: Evidence and GPR from Uniprot or BRENDA

8. L-glutamate 1-carboxy-lyase (4-aminobutanoate-forming), EC 4.1.1.15
   Glutamate + H+, proton -> CO2, carbon dioxide + 4-Aminobutanoate  (chloroplast)
   Genes: Potri.T059300 or Potri.010G100500 or Potri.T059200 or Potri.008G141100 or Potri.004G075300 or Potri.004G075200 or Potri.012G039000
   Note: Evidence and GPR from Uniprot or BRENDA

9. succinate-semialdehyde:NAD+ oxidoreductase, EC 1.2.1.16, 1.2.1.24
   H2O, water + NAD+ + Succinate semialdehyde -> NADH + H+, proton + Succinate  (chloroplast)
   Genes: Potri.016G102000 or Potri.010G174000 or Potri.008G081900
   Note: Evidence and GPR from Uniprot or BRENDA

Subsystem: Butanoate metabolism